A KEGG organism pathway
Organism: Fictibacillus phosphorivorans (Prokaryotes > Bacteria > Bacilli > Fictibacillus) (part 2 of 3)
Derived from the reference map by orthology, which does not show that the pathway is active here.

Reaction sequence 17 (genes listed for only part of it)
1. trans,trans-Farnesyl diphosphate <=> Presqualene diphosphate. 2 trans,trans-Farnesyl diphosphate <=> Diphosphate + Presqualene diphosphate (R00702, EC 2.5.1.96). Catalysed by 4,4'-diapophytoene synthase: ABE65_002085.
2. Presqualene diphosphate <=> 4,4'-Diapophytoene. Presqualene diphosphate <=> 4,4'-Diapophytoene + Diphosphate (R09793, EC 2.5.1.96). Catalysed by 4,4'-diapophytoene synthase: ABE65_002085.
3. 4,4'-Diapophytoene <=> 4,4'-Diaponeurosporene. 4,4'-Diapophytoene + 3 FAD <=> 4,4'-Diaponeurosporene + 3 FADH2 (R07653, EC 1.3.8.2). Catalysed by 4,4'-diapophytoene desaturase: ABE65_002075.
4. 4,4'-Diaponeurosporene => 4,4'-Diaponeurosporen-4-al. 4,4'-Diaponeurosporene + 2 Reduced acceptor + 2 Oxygen <=> 4,4'-Diaponeurosporen-4-al + 2 Acceptor + 3 H2O (R09727, EC 1.14.99.44). Catalysed by diapolycopene oxygenase: ABE65_002095, ABE65_002110.
5. 4,4'-Diaponeurosporen-4-al => 4,4'-Diaponeurosporenic acid. 4,4'-Diaponeurosporen-4-al + Reduced acceptor + Oxygen <=> 4,4'-Diaponeurosporenic acid + Acceptor + H2O (R09728, EC 1.2.99.-). Catalysed by diapolycopene oxygenase: ABE65_002095, ABE65_002110.
6. 4,4'-Diaponeurosporenic acid <=> Glucosyl-4,4'-diaponeurosporenoate (R07655, EC 2.4.1.-). Catalysed by 4,4'-diaponeurosporenoate glycosyltransferase: ABE65_002115.
7. Glucosyl-4,4'-diaponeurosporenoate <=> Staphyloxanthin. Reaction R07656. No gene is listed for this step.

Reaction sequence 18
1. Chorismate <=> Prephenate (R01715, EC 5.4.99.5). Catalysed by chorismate mutase: ABE65_014940; 3-deoxy-7-phosphoheptulonate synthase / chorismate mutase: ABE65_009690, ABE65_015755.
2. Prephenate <=> Phenylpyruvate. Prephenate <=> Phenylpyruvate + H2O + CO2 (R01373, EC 4.2.1.51). Catalysed by prephenate dehydratase: ABE65_006035.
3. Phenylpyruvate <=> L-Phenylalanine. L-Phenylalanine + 2-Oxoglutarate <=> Phenylpyruvate + L-Glutamate (R00694, EC 2.6.1.1, 2.6.1.9). Catalysed by aspartate aminotransferase: ABE65_012935; histidinol-phosphate aminotransferase: ABE65_013060.

Further reactions
- 3-Oxo-OPC8-CoA <=> OPC6-CoA. OPC6-CoA + Acetyl-CoA <=> CoA + 3-Oxo-OPC8-CoA (R07891, EC 2.3.1.16). Catalysed by acetyl-CoA acyltransferase: ABE65_016810.
- 3-Oxo-OPC6-CoA <=> OPC4-CoA. OPC4-CoA + Acetyl-CoA <=> CoA + 3-Oxo-OPC6-CoA (R07895, EC 2.3.1.16). Catalysed by acetyl-CoA acyltransferase: ABE65_016810.
- 3-Oxo-OPC4-CoA <=> (+)-7-Isojasmonic acid CoA. (+)-7-Isojasmonic acid CoA + Acetyl-CoA <=> CoA + 3-Oxo-OPC4-CoA (R07899, EC 2.3.1.16). Catalysed by acetyl-CoA acyltransferase: ABE65_016810.
- 15-cis-Phytoene <=> all-trans-Phytofluene. 15-cis-Phytoene + Acceptor <=> all-trans-Phytofluene + Reduced acceptor (R09692, EC 1.3.99.28, 1.3.99.29, 1.3.99.31). Catalysed by phytoene desaturase: ABE65_002080.
- all-trans-Phytofluene <=> all-trans-zeta-Carotene. all-trans-Phytofluene + Acceptor <=> all-trans-zeta-Carotene + Reduced acceptor (R04787, EC 1.3.99.28, 1.3.99.29, 1.3.99.31). Catalysed by phytoene desaturase: ABE65_002080.
- all-trans-zeta-Carotene <=> all-trans-Neurosporene. all-trans-zeta-Carotene + Reduced acceptor + Oxygen <=> all-trans-Neurosporene + 2 H2O + Acceptor (R04798, EC 1.3.99.26, 1.3.99.28, 1.3.99.31). Catalysed by phytoene desaturase: ABE65_002080.
- all-trans-Neurosporene <=> Lycopene. all-trans-Neurosporene + Reduced acceptor + Oxygen <=> Lycopene + Acceptor + 2 H2O (R04800, EC 1.3.99.26, 1.3.99.31). Catalysed by phytoene desaturase: ABE65_002080.
- Acetyl-CoA <=> Acetoacetyl-CoA. 2 Acetyl-CoA <=> CoA + Acetoacetyl-CoA (R00238, EC 2.3.1.16, 2.3.1.9). Catalysed by acetyl-CoA C-acetyltransferase: ABE65_013525, ABE65_020295; acetyl-CoA acyltransferase: ABE65_016810.
- trans-Anhydromevalonate 5-phosphate <=> Isopentenyl phosphate. trans-Anhydromevalonate 5-phosphate <=> Isopentenyl phosphate + CO2 (R12895, EC 4.1.1.126). Catalysed by flavin prenyltransferase: ABE65_013110.
- 2-Phosphoglycolate <=> Glycolate. 2-Phosphoglycolate + H2O <=> Glycolate + Orthophosphate (R01334, EC 3.1.3.18). Catalysed by phosphoglycolate phosphatase: ABE65_019830.
- Hydrogen peroxide <=> Oxygen. 2 Hydrogen peroxide <=> Oxygen + 2 H2O (R00009, EC 1.11.1.6). Catalysed by catalase: ABE65_020865.
- Glycine <=> L-Serine. 5,10-Methylenetetrahydrofolate + Glycine + H2O <=> Tetrahydrofolate + L-Serine (R00945, EC 2.1.2.1). Catalysed by glycine hydroxymethyltransferase: ABE65_020085.
- Hydroxypyruvate <=> D-Glycerate. D-Glycerate + NAD+ <=> Hydroxypyruvate + NADH + H+ (R01388, EC 1.1.1.26). Catalysed by glyoxylate reductase: ABE65_016600.
- Glycine <=> Ammonia. Glycine + Tetrahydrofolate + NAD+ <=> 5,10-Methylenetetrahydrofolate + Ammonia + CO2 + NADH + H+ (R01221, EC 1.4.1.27). Catalysed by glycine cleavage system P protein (glycine dehydrogenase) subunit 1: ABE65_013925; glycine cleavage system P protein (glycine dehydrogenase) subunit 2: ABE65_013920; dihydrolipoyl dehydrogenase: ABE65_003885, ABE65_007845, ABE65_013715; glycine cleavage system T protein (aminomethyltransferase): ABE65_013930; glycine cleavage system H protein: ABE65_016795.
- 1,4-Dihydroxy-2-naphthoate + all-trans-Polyprenyl diphosphate <=> Demethylmenaquinol. all-trans-Polyprenyl diphosphate + 1,4-Dihydroxy-2-naphthoate <=> Demethylmenaquinol + Diphosphate + CO2 (R10757, EC 2.5.1.74). Catalysed by 1,4-dihydroxy-2-naphthoate polyprenyltransferase: ABE65_014655.
- Demethylmenaquinol <=> Menaquinol. Demethylmenaquinol + S-Adenosyl-L-methionine <=> Menaquinol + S-Adenosyl-L-homocysteine (R09736, EC 2.1.1.163). Catalysed by demethylmenaquinone methyltransferase / 2-methoxy-6-polyprenyl-1,4-benzoquinol methylase: ABE65_013120.
- 4-Hydroxybenzoate + all-trans-Polyprenyl diphosphate <=> 4-Hydroxy-3-polyprenylbenzoate. all-trans-Polyprenyl diphosphate + 4-Hydroxybenzoate <=> 4-Hydroxy-3-polyprenylbenzoate + Diphosphate (R05000, EC 2.5.1.39). Catalysed by 4-hydroxybenzoate polyprenyltransferase: ABE65_013115.
- 4-Hydroxy-3-polyprenylbenzoate <=> 2-Polyprenylphenol. 2-Polyprenylphenol + CO2 <=> 4-Hydroxy-3-polyprenylbenzoate (R04985, EC 4.1.1.98). Catalysed by flavin prenyltransferase: ABE65_013110.
- 2-Methoxy-6-all-trans-polyprenyl-1,4-benzoquinol <=> 5-Methoxy-2-methyl-3-(all-trans-polyprenyl)benzene-1,4-diol. S-Adenosyl-L-methionine + 2-Methoxy-6-all-trans-polyprenyl-1,4-benzoquinol <=> S-Adenosyl-L-homocysteine + 5-Methoxy-2-methyl-3-(all-trans-polyprenyl)benzene-1,4-diol (R09737, EC 2.1.1.201). Catalysed by demethylmenaquinone methyltransferase / 2-methoxy-6-polyprenyl-1,4-benzoquinol methylase: ABE65_013120.
- D-Fructose 6-phosphate <=> D-Mannose 6-phosphate. D-Mannose 6-phosphate <=> D-Fructose 6-phosphate (R00772, EC 5.3.1.8). Catalysed by mannose-6-phosphate isomerase: ABE65_018600.
- D-Mannose 6-phosphate <=> D-Mannose 1-phosphate (R01818, EC 5.4.2.8). Catalysed by mannose-1-phosphate guanylyltransferase / phosphomannomutase: ABE65_014090.
- D-Mannose 1-phosphate <=> GDP-mannose. GTP + D-Mannose 1-phosphate <=> Diphosphate + GDP-mannose (R00885, EC 2.7.7.13). Catalysed by mannose-1-phosphate guanylyltransferase: ABE65_019120, ABE65_019380; mannose-1-phosphate guanylyltransferase / phosphomannomutase: ABE65_014090.
- Anthraniloyl-CoA <=> 2-Methylquinolin-4-ol. Anthraniloyl-CoA + 2 Malonyl-CoA <=> 2-Methylquinolin-4-ol + 3 CO2 + 3 CoA (R12049, EC 2.3.1.-). Catalysed by acyl carrier protein: ABE65_008470.
- Indoleglycerol phosphate <=> Indole. Indoleglycerol phosphate <=> Indole + D-Glyceraldehyde 3-phosphate (R02340, EC 4.2.1.20). Catalysed by tryptophan synthase alpha chain: ABE65_013065; tryptophan synthase beta chain: ABE65_013070.
- L-Methionine <=> S-Adenosyl-L-methionine. Orthophosphate + Diphosphate + S-Adenosyl-L-methionine <=> ATP + L-Methionine + H2O (R00177, EC 2.5.1.6). Catalysed by S-adenosylmethionine synthetase: ABE65_016045.
- Amylose <=> Starch (R02110, EC 2.4.1.18). Catalysed by 1,4-alpha-glucan branching enzyme: ABE65_014095.
- dTDP-4-dehydro-beta-L-rhamnose <=> dTDP-L-rhamnose. dTDP-L-rhamnose + NADP+ <=> dTDP-4-dehydro-beta-L-rhamnose + NADPH + H+ (R02777, EC 1.1.1.133). Catalysed by dTDP-4-dehydrorhamnose reductase: ABE65_007645.
- Fe-coproporphyrin III <=> Heme. Fe-coproporphyrin III + 2 Hydrogen peroxide <=> Heme + 2 CO2 + 4 H2O (R11522, EC 1.3.98.5). Catalysed by hydrogen peroxide-dependent heme synthase: ABE65_020435.
- L-Arogenate <=> L-Phenylalanine. L-Arogenate <=> L-Phenylalanine + H2O + CO2 (R00691, EC 4.2.1.51). Catalysed by prephenate dehydratase: ABE65_006035.
- Cadaverine => N-Hydroxycadaverine. Cadaverine + FADH2 + Oxygen <=> N-Hydroxycadaverine + FAD + H2O (R13598, EC 1.14.13.-). Catalysed by putrescine/cadaverine/1,3-diaminopropane N-hydroxylase: ABE65_004615.
- L-Histidine => Hercynine. L-Histidine + 3 S-Adenosyl-L-methionine + H+ <=> Hercynine + 3 S-Adenosyl-L-homocysteine (R01169, EC 2.1.1.44). Catalysed by L-histidine Nalpha-methyltransferase: ABE65_004800.
- trans,trans-Farnesyl diphosphate <=> di-trans,poly-cis-Undecaprenyl diphosphate. trans,trans-Farnesyl diphosphate + 8 Isopentenyl diphosphate <=> di-trans,poly-cis-Undecaprenyl diphosphate + 8 Diphosphate (R06447, EC 2.5.1.31). Catalysed by undecaprenyl diphosphate synthase: ABE65_008800.
- trans,trans-Farnesyl diphosphate <=> all-trans-Heptaprenyl diphosphate. trans,trans-Farnesyl diphosphate + 4 Isopentenyl diphosphate <=> all-trans-Heptaprenyl diphosphate + 4 Diphosphate (R09247, EC 2.5.1.30). Catalysed by heptaprenyl diphosphate synthase component 1: ABE65_013125; heptaprenyl diphosphate synthase component 2: ABE65_013100.
- Acyl-carrier protein + Malonyl-CoA <=> Malonyl-[acyl-carrier protein]. Malonyl-CoA + Acyl-carrier protein <=> CoA + Malonyl-[acyl-carrier protein] (R01626, EC 2.3.1.39). Catalysed by [acyl-carrier-protein] S-malonyltransferase: ABE65_008460.
- Acetyl-CoA <=> Malonyl-CoA. ATP + Acetyl-CoA + HCO3- <=> ADP + Orthophosphate + Malonyl-CoA (R00742, EC 6.4.1.2). Catalysed by acetyl-CoA carboxylase, biotin carboxylase subunit: ABE65_008095, ABE65_013810; acetyl-CoA carboxylase carboxyl transferase subunit alpha: ABE65_015520; acetyl-CoA carboxylase carboxyl transferase subunit beta: ABE65_015525; acetyl-CoA carboxylase biotin carboxyl carrier protein: ABE65_008100, ABE65_013815.
- Acetaldehyde <=> Acetate. Acetaldehyde + NAD+ + H2O <=> Acetate + NADH + H+ (R00710, EC 1.2.1.3). Catalysed by aldehyde dehydrogenase (NAD+): ABE65_003495, ABE65_003805, ABE65_009985.
- Acetate <=> Acetyl-CoA. ATP + Acetate + CoA <=> AMP + Diphosphate + Acetyl-CoA (R00235, EC 6.2.1.1). Catalysed by acetyl-CoA synthetase: ABE65_004495, ABE65_015655, ABE65_015725.
- Propanoyl-CoA + Acetyl-CoA <=> 2-Methylacetoacetyl-CoA. Propanoyl-CoA + Acetyl-CoA <=> CoA + 2-Methylacetoacetyl-CoA (R00927, EC 2.3.1.16). Catalysed by acetyl-CoA acyltransferase: ABE65_016810.
- cis-beta-D-Glucosyl-2-hydroxycinnamate <=> cis-2-Hydroxycinnamate. cis-beta-D-Glucosyl-2-hydroxycinnamate + H2O <=> cis-2-Hydroxycinnamate + D-Glucose (R04998, EC 3.2.1.21). Catalysed by beta-glucosidase: ABE65_018450; beta-glucosidase: ABE65_001745.
- Malonyl-CoA <=> Dodecanoyl-[acyl-carrier protein]. Malonyl-CoA + Acetyl-CoA <=> Dodecanoyl-[acyl-carrier protein] (R11671). Catalysed by 3-oxoacyl-[acyl-carrier protein] reductase: ABE65_002575, ABE65_007185, ABE65_008465, fabG (ABE65_008985); enoyl-[acyl-carrier protein] reductase I: ABE65_007600; [acyl-carrier-protein] S-malonyltransferase: ABE65_008460.
- L-Phenylalanine <=> Phenylpyruvate. L-Phenylalanine + H2O + NAD+ <=> Phenylpyruvate + Ammonia + NADH + H+ (R00688, EC 1.4.1.20). Catalysed by phenylalanine dehydrogenase: ABE65_003865.
- L-Aspartate <=> Oxaloacetate. L-Aspartate + 2-Oxoglutarate <=> Oxaloacetate + L-Glutamate (R00355, EC 2.6.1.1). Catalysed by aspartate aminotransferase: ABE65_012935.
- Oxaloacetate <=> Phosphoenolpyruvate. ATP + Oxaloacetate <=> ADP + Phosphoenolpyruvate + CO2 (R00341, EC 4.1.1.49). Catalysed by phosphoenolpyruvate carboxykinase (ATP): ABE65_016050.
- sn-Glycerol 1-phosphate <=> Heptaprenylglyceryl phosphate. sn-Glycerol 1-phosphate + all-trans-Heptaprenyl diphosphate <=> Heptaprenylglyceryl phosphate + Diphosphate (R12699, EC 2.5.1.-). Catalysed by heptaprenylglyceryl phosphate synthase: ABE65_001450.
- Heptaprenylglycerol <=> Diacetylheptaprenylglycerol. Heptaprenylglycerol + 2 Acetyl-CoA <=> Diacetylheptaprenylglycerol + 2 CoA (R12701, EC 2.3.1.-). Catalysed by heptaprenylglycerol acetyltransferase: ABE65_017350.
- Pyruvate <=> Phosphoenolpyruvate. ATP + Pyruvate <=> ADP + Phosphoenolpyruvate (R00200, EC 2.7.1.40). Catalysed by pyruvate kinase: ABE65_015510.
- Pyruvate <=> Acetyl-CoA. Pyruvate + CoA + NAD+ <=> Acetyl-CoA + CO2 + NADH + H+ (R00209, EC 1.2.1.104). Catalysed by pyruvate dehydrogenase E1 component subunit alpha: ABE65_007830; pyruvate dehydrogenase E1 component subunit beta: ABE65_007835; dihydrolipoyl dehydrogenase: ABE65_003885, ABE65_007845, ABE65_013715; pyruvate dehydrogenase E2 component (dihydrolipoyllysine-residue acetyltransferase): ABE65_007840.
- Pyruvate <=> Acetyl-CoA. 2 Reduced ferredoxin + Acetyl-CoA + CO2 + 2 H+ <=> 2 Oxidized ferredoxin + Pyruvate + CoA (R01196, EC 1.2.7.11). Catalysed by 2-oxoglutarate/2-oxoacid ferredoxin oxidoreductase subunit alpha: ABE65_009030; 2-oxoglutarate/2-oxoacid ferredoxin oxidoreductase subunit beta: ABE65_009035.
- 4-Coumarate <=> 4-Hydroxystyrene. 4-Coumarate <=> 4-Hydroxystyrene + CO2 (R02952, EC 4.1.1.102). Catalysed by flavin prenyltransferase: ABE65_013110.
- Sinapyl alcohol <=> Syringyl lignin (R03919, EC 1.11.1.21). Catalysed by catalase-peroxidase: ABE65_021050.
- L-Tyrosine <=> 3-(4-Hydroxyphenyl)pyruvate. L-Tyrosine + H2O + Oxygen <=> 3-(4-Hydroxyphenyl)pyruvate + Ammonia + Hydrogen peroxide (R00729, EC 1.4.3.2). Catalysed by L-amino-acid oxidase: ABE65_003315.
- L-Tyrosine <=> 3-(4-Hydroxyphenyl)pyruvate. L-Tyrosine + 2-Oxoglutarate <=> 3-(4-Hydroxyphenyl)pyruvate + L-Glutamate (R00734, EC 2.6.1.1, 2.6.1.9). Catalysed by aspartate aminotransferase: ABE65_012935; histidinol-phosphate aminotransferase: ABE65_013060.
- L-Tyrosine <=> 3-(4-Hydroxyphenyl)pyruvate. L-Tyrosine + H2O + NAD+ <=> 3-(4-Hydroxyphenyl)pyruvate + Ammonia + NADH + H+ (R09830, EC 1.4.1.20). Catalysed by phenylalanine dehydrogenase: ABE65_003865.
- Coniferyl alcohol <=> Guaiacyl lignin (R02596, EC 1.11.1.21). Catalysed by catalase-peroxidase: ABE65_021050.
- 4-Coumaryl alcohol <=> p-Hydroxyphenyl lignin (R04007, EC 1.11.1.21). Catalysed by catalase-peroxidase: ABE65_021050.
- Dimethylallyl diphosphate <=> tRNA containing 6-isopentenyladenosine. Dimethylallyl diphosphate + tRNA adenine <=> Diphosphate + tRNA containing 6-isopentenyladenosine (R01122, EC 2.5.1.75). Catalysed by tRNA dimethylallyltransferase: ABE65_009075.
- Dimethylallyl diphosphate <=> 1-Hydroxy-2-methyl-2-butenyl 4-diphosphate. Dimethylallyl diphosphate + 2 Oxidized ferredoxin + H2O <=> 1-Hydroxy-2-methyl-2-butenyl 4-diphosphate + 2 Reduced ferredoxin + 2 H+ (R08210, EC 1.17.7.4). Catalysed by 4-hydroxy-3-methylbut-2-en-1-yl diphosphate reductase: ABE65_014295.
- Chorismate <=> 3-[(1-Carboxyvinyl)oxy]benzoate. Chorismate <=> 3-[(1-Carboxyvinyl)oxy]benzoate + H2O (R10666, EC 4.2.1.151). Catalysed by chorismate dehydratase: ABE65_013105.
- 3-[(1-Carboxyvinyl)oxy]benzoate <=> 6-Amino-6-deoxyfutalosine. S-Adenosyl-L-methionine + 3-[(1-Carboxyvinyl)oxy]benzoate + H2O <=> 6-Amino-6-deoxyfutalosine + L-Methionine + HCO3- (R10667, EC 2.5.1.120). Catalysed by aminodeoxyfutalosine synthase: ABE65_016500.
- Dehypoxanthine futalosine <=> Cyclic dehypoxanthine futalosine. Dehypoxanthine futalosine + S-Adenosyl-L-methionine <=> Cyclic dehypoxanthine futalosine + 5'-Deoxyadenosine + L-Methionine (R08588, EC 1.21.98.1). Catalysed by cyclic dehypoxanthinyl futalosine synthase: ABE65_015410.
- Cyclic dehypoxanthine futalosine <=> 1,4-Dihydroxy-6-naphthoate. Cyclic dehypoxanthine futalosine <=> 1,4-Dihydroxy-6-naphthoate + Glycerone (R08589, EC 4.1.99.29). Catalysed by 5,8-dihydroxy-2-naphthoate synthase: ABE65_001855.
- Menaquinone <=> Menaquinol. Menaquinone + H+ + NADH <=> Menaquinol + NAD+ (R02964, EC 1.6.5.2). Catalysed by NAD(P)H dehydrogenase (quinone): ABE65_004150.
- Futalosine <=> Dehypoxanthine futalosine. Futalosine + H2O <=> Dehypoxanthine futalosine + Hypoxanthine (R08587, EC 3.2.2.26). Catalysed by futalosine hydrolase: ABE65_001850.
- Phylloquinol <=> Phylloquinone. Phylloquinone + NADH + H+ <=> Phylloquinol + NAD+ (R03816, EC 1.6.5.2). Catalysed by NAD(P)H dehydrogenase (quinone): ABE65_004150.
- L-Valine <=> 3-Methyl-2-oxobutanoic acid. L-Valine + H2O + NAD+ <=> 3-Methyl-2-oxobutanoic acid + Ammonia + NADH + H+ (R01434, EC 1.4.1.9). Catalysed by leucine dehydrogenase: ABE65_013725.
- L-Isoleucine <=> (S)-3-Methyl-2-oxopentanoic acid. L-Isoleucine + NAD+ + H2O <=> (S)-3-Methyl-2-oxopentanoic acid + Ammonia + NADH + H+ (R02196, EC 1.4.1.9). Catalysed by leucine dehydrogenase: ABE65_013725.
- 2-Oxoglutarate <=> Succinyl-CoA. 2 Reduced ferredoxin + Succinyl-CoA + CO2 + 2 H+ <=> 2 Oxidized ferredoxin + 2-Oxoglutarate + CoA (R01197, EC 1.2.7.11, 1.2.7.3). Catalysed by 2-oxoglutarate/2-oxoacid ferredoxin oxidoreductase subunit alpha: ABE65_009030; 2-oxoglutarate/2-oxoacid ferredoxin oxidoreductase subunit beta: ABE65_009035.
- 2-Oxoglutarate <=> Succinyl-CoA. 2-Oxoglutarate + CoA + NAD+ <=> Succinyl-CoA + CO2 + NADH + H+ (R08549, EC 1.2.1.105). Catalysed by 2-oxoglutarate dehydrogenase E1 component: ABE65_009665; dihydrolipoyl dehydrogenase: ABE65_003885, ABE65_007845, ABE65_013715; 2-oxoglutarate dehydrogenase E2 component (dihydrolipoamide succinyltransferase): ABE65_009670.
- L-Glutamate <=> 2-Oxoglutarate. 2 L-Glutamate + NADP+ <=> L-Glutamine + 2-Oxoglutarate + NADPH + H+ (R00114, EC 1.4.1.13). Catalysed by glutamate synthase (NADPH) large chain: ABE65_009795; glutamate synthase (NADPH) small chain: ABE65_009800.
- L-Glutamate <=> L-Glutamyl 5-phosphate. ATP + L-Glutamate <=> ADP + L-Glutamyl 5-phosphate (R00239, EC 2.7.2.11). Catalysed by glutamate 5-kinase: ABE65_002190.
- L-Glutamate <=> N-Acetyl-L-glutamate. Acetyl-CoA + L-Glutamate <=> CoA + N-Acetyl-L-glutamate (R00259, EC 2.3.1.1). Catalysed by glutamate N-acetyltransferase / amino-acid N-acetyltransferase: ABE65_016585.
- N-Acetyl-L-glutamate <=> N-Acetyl-L-glutamate 5-phosphate. ATP + N-Acetyl-L-glutamate <=> ADP + N-Acetyl-L-glutamate 5-phosphate (R02649, EC 2.7.2.8). Catalysed by acetylglutamate kinase: ABE65_016580.
- L-Glutamate + L-Aspartate 4-semialdehyde <=> 2-Oxoglutarate + L-2,4-Diaminobutanoate (R06977, EC 2.6.1.76). Catalysed by diaminobutyrate-2-oxoglutarate transaminase: ABE65_004595.
- Links L-2,4-Diaminobutanoate and 1,3-Diaminopropane. L-2,4-Diaminobutanoate <=> 1,3-Diaminopropane + CO2 (R07650, EC 4.1.1.86). Catalysed by L-2,4-diaminobutyrate decarboxylase: ABE65_004600.
- Uroporphyrinogen I <=> Coproporphyrinogen I. Uroporphyrinogen I <=> Coproporphyrinogen I + 4 CO2 (R04972, EC 4.1.1.37). Catalysed by uroporphyrinogen decarboxylase: ABE65_003670.
- Coproporphyrinogen III <=> Coproporphyrin III. Coproporphyrinogen III + 3 Oxygen <=> Coproporphyrin III + 3 Hydrogen peroxide (R04178, EC 1.3.3.15). Catalysed by protoporphyrinogen/coproporphyrinogen III oxidase: ABE65_003680.
- Heme <=> Heme O. Heme + H2O + trans,trans-Farnesyl diphosphate <=> Heme O + Diphosphate (R07411, EC 2.5.1.141). Catalysed by heme o synthase: ABE65_007950, ABE65_010700.
- Heme O <=> Heme A. Heme O + H2O + 2 Acceptor <=> Heme A + 2 Reduced acceptor (R07412, EC 1.17.99.9). Catalysed by heme a synthase: ABE65_007945.
- 3-Phospho-D-glycerate <=> 3-Phospho-D-glyceroyl phosphate. ATP + 3-Phospho-D-glycerate <=> ADP + 3-Phospho-D-glyceroyl phosphate (R01512, EC 2.7.2.3). Catalysed by phosphoglycerate kinase: pgk (ABE65_017180).
- 3-Phospho-D-glycerate <=> 3-Phosphonooxypyruvate. 3-Phospho-D-glycerate + NAD+ <=> 3-Phosphonooxypyruvate + NADH + H+ (R01513, EC 1.1.1.95). Catalysed by D-3-phosphoglycerate dehydrogenase / 2-oxoglutarate reductase: ABE65_013290.
- L-Serine <=> Pyruvate. L-Serine <=> Pyruvate + Ammonia (R00220, EC 4.3.1.17, 4.3.1.19). Catalysed by L-serine dehydratase: ABE65_008435, ABE65_008440; threonine dehydratase: ABE65_015125.
- O-Phospho-L-serine <=> 3-Phosphonooxypyruvate. O-Phospho-L-serine + 2-Oxoglutarate <=> 3-Phosphonooxypyruvate + L-Glutamate (R04173, EC 2.6.1.52). Catalysed by phosphoserine aminotransferase: ABE65_003600.
- L-Cystathionine <=> L-Cysteine. L-Cystathionine + H2O <=> L-Cysteine + Ammonia + 2-Oxobutanoate (R01001, EC 4.4.1.1). Catalysed by cystathionine gamma-lyase / homocysteine desulfhydrase: ABE65_014675.
- L-Homocysteine <=> L-Methionine. 5-Methyltetrahydrofolate + L-Homocysteine <=> Tetrahydrofolate + L-Methionine (R00946, EC 2.1.1.13). Catalysed by 5-methyltetrahydrofolate--homocysteine methyltransferase: ABE65_010010; methionine synthase / methylenetetrahydrofolate reductase (NADH): ABE65_010015.
- 2-(2'-Methylthio)ethylmalic acid <=> 3-(2'-Methylthio)ethylmalic acid (R08620, EC 4.2.1.170). Catalysed by 3-isopropylmalate/(R)-2-methylmalate dehydratase large subunit: ABE65_015135.
- 2-Oxo-5-methylthiopentanoic acid <=> Homomethionine. 2-Oxo-5-methylthiopentanoic acid + L-Amino acid <=> Homomethionine + 2-Oxo acid (R08622, EC 2.6.1.-). Catalysed by branched-chain amino acid aminotransferase: ABE65_015170.
- D-Glycerate <=> 2-Phospho-D-glycerate. D-Glycerate + ATP <=> 2-Phospho-D-glycerate + ADP (R08572, EC 2.7.1.165). Catalysed by glycerate 2-kinase: ABE65_018725.
- 2-Phospho-D-glycerate <=> Phosphoenolpyruvate. 2-Phospho-D-glycerate <=> Phosphoenolpyruvate + H2O (R00658, EC 4.2.1.11). Catalysed by enolase 1/2/3: eno (ABE65_017165).
- 2-Phospho-D-glycerate <=> 3-Phospho-D-glycerate (R01518, EC 5.4.2.11, 5.4.2.12). Catalysed by 2,3-bisphosphoglycerate-dependent phosphoglycerate mutase: ABE65_003980, ABE65_017655; 2,3-bisphosphoglycerate-independent phosphoglycerate mutase: ABE65_017170; 2,3-bisphosphoglycerate-dependent phosphoglycerate mutase: ABE65_015270.
- Ammonia <=> L-Glutamine. L-Glutamine + H2O <=> L-Glutamate + Ammonia (R00256, EC 3.5.1.2, 6.3.5.5). Catalysed by carbamoyl-phosphate synthase large subunit: ABE65_008300, ABE65_016565; carbamoyl-phosphate synthase small subunit: ABE65_008295, ABE65_016570; phosphoribosylformylglycinamidine synthase subunit PurQ / glutaminase: ABE65_001375.
- L-Proline <=> (S)-1-Pyrroline-5-carboxylate. L-Proline + NAD+ <=> (S)-1-Pyrroline-5-carboxylate + NADH + H+ (R01248, EC 1.5.1.2). Catalysed by pyrroline-5-carboxylate reductase: ABE65_009620, ABE65_013605, ABE65_020770.
- L-Proline <=> (S)-1-Pyrroline-5-carboxylate. L-Proline + NADP+ <=> (S)-1-Pyrroline-5-carboxylate + NADPH + H+ (R01251, EC 1.5.1.2). Catalysed by pyrroline-5-carboxylate reductase: ABE65_009620, ABE65_013605, ABE65_020770.
- L-Proline <=> (S)-1-Pyrroline-5-carboxylate. L-Proline + Quinone <=> (S)-1-Pyrroline-5-carboxylate + Hydroquinone (R01253, EC 1.5.5.2). Catalysed by proline dehydrogenase: ABE65_016820.
- ATP + Glycerol <=> ADP + sn-Glycerol 3-phosphate (R00847, EC 2.7.1.30). Catalysed by glycerol kinase: glpK (ABE65_019980).
- Links D-Glyceraldehyde and D-Glycerate. D-Glyceraldehyde + NAD+ + H2O <=> D-Glycerate + NADH + H+ (R01752, EC 1.2.1.3). Catalysed by aldehyde dehydrogenase (NAD+): ABE65_003495, ABE65_003805, ABE65_009985.
- Links Triacylglycerol and 1,2-Diacyl-sn-glycerol. Triacylglycerol + H2O <=> 1,2-Diacyl-sn-glycerol + Fatty acid (R02250, EC 3.1.1.3). Catalysed by triacylglycerol lipase: ABE65_005755.
- CDP-diacylglycerol <=> Phosphatidylserine. CDP-diacylglycerol + L-Serine <=> CMP + Phosphatidylserine (R01800, EC 2.7.8.8). Catalysed by CDP-diacylglycerol---serine O-phosphatidyltransferase: ABE65_014615, ABE65_018750.
- Phosphatidylserine <=> Phosphatidylethanolamine. Phosphatidylserine <=> Phosphatidylethanolamine + CO2 (R02055, EC 4.1.1.65). Catalysed by phosphatidylserine decarboxylase: ABE65_002245.
- Phosphatidate <=> CDP-diacylglycerol. CTP + Phosphatidate <=> Diphosphate + CDP-diacylglycerol (R01799, EC 2.7.7.41). Catalysed by phosphatidate cytidylyltransferase: ABE65_008805.
- Phosphatidate <=> 1-Acyl-sn-glycerol 3-phosphate. Phosphatidate + CoA <=> 1-Acyl-sn-glycerol 3-phosphate + Acyl-CoA (R02241, EC 2.3.1.51). Catalysed by 1-acyl-sn-glycerol-3-phosphate acyltransferase: ABE65_013190, ABE65_020510.
- 1,2-Diacyl-sn-glycerol <=> Phosphatidate. ATP + 1,2-Diacyl-sn-glycerol <=> ADP + Phosphatidate (R02240, EC 2.7.1.107). Catalysed by diacylglycerol kinase (ATP): ABE65_001555.

The pathway described above: Biosynthesis of secondary metabolites - Fictibacillus phosphorivorans
KEGG pathway fpn01110
